One subsystem of Path2Models BMID000000141493, a genome-scale metabolic model of Thermotoga lettingae (strain ATCC BAA-301 / DSM 14385 / TMO): 7 reactions and 4 genes.
The model assigns no subsystems; reactions are grouped by the KEGG pathway of their KEGG reaction, so a group may be only a fragment of its pathway. Arrows are two-way because the pipeline did not curate directions.

reaction | equation | compartment | EC | gene rule | PMID
Pyridoxine 5-phosphate:oxygen oxidoreductase | dioxygen + pyridoxine 5'-phosphate(2-) ⇌ pyridoxal 5'-phosphate + hydrogen peroxide | intracellular | 1.4.3.5 | - | -
Pyridoxal 5-phosphate synthase | H(+) + pyridoxal 5'-phosphate + 3 H2O + L-glutamate + phosphate ⇌ D-ribulose 5-phosphate(2-) + L-glutamine zwitterion + D-glyceraldehyde 3-phosphate | intracellular | 4.3.3.6 | Tlet_1770 or Tlet_1771 | -
ATP:pyridoxal 5'-phosphotransferase | H(+) + pyridoxal 5'-phosphate + ADP ⇌ ATP + pyridoxal | intracellular | 2.7.1.35 | - | -
Pyridoxal:NAD+ 4-oxidoreductase | H(+) + NADH(2-) + 4-pyridoxolactone ⇌ pyridoxal + NAD(+) | intracellular | 1.1.1.107 | MetaCyc_GI64_1095_MONOMER | -
Pyridoxamine-5'-phosphate:oxygen oxidoreductase (deaminating) | H2O + pyridoxamine 5'-phosphate(1-) + dioxygen ⇌ NH4(+) + pyridoxal 5'-phosphate + hydrogen peroxide | intracellular | 1.4.3.5 | MetaCyc_GI64_1626_MONOMER | -
ATP:pyridoxal 5'-phosphotransferase | H(+) + pyridoxamine 5'-phosphate(1-) + ADP ⇌ ATP + pyridoxaminium(1+) | intracellular | 2.7.1.35 | - | -
ATP:pyridoxine 5'-phosphotransferase | H(+) + pyridoxine 5'-phosphate(2-) + ADP ⇌ ATP + pyridoxine | intracellular | 2.7.1.-, 2.7.1.35 | - | -

Subsystem: Vitamin B6 metabolism